PR_BR_Cellulose (itsamit/BovineGut): 6-hydroxymethyl-dihydropterin diphosphate biosynthesis II (Methanocaldococcus)
Organism: an organism or community that the file does not name
3 reactions.
The model file names no subsystems; reactions are grouped by the subsystem or pathway that their identifiers have in BiGG, VMH, KEGG or MetaCyc, so a group may be only a fragment of its pathway.

1. GTP cyclohydrolase IV, EC 3.5.4.39
   H2O + GTP -> (4R)-4-[(S)-(2-amino-4-oxo-3,4,7,8-tetrahydropteridin-6-yl)(hydroxy)methyl]-1,3,2-dioxaphospholan-2-olate 2-oxide + PPi + Formate + 2 H+  (c0br)

2. 7,8-dihydroneopterin 2',3'-cyclic phosphate 2'-phosphodiesterase
   H2O + (4R)-4-[(S)-(2-amino-4-oxo-3,4,7,8-tetrahydropteridin-6-yl)(hydroxy)methyl]-1,3,2-dioxaphospholan-2-olate 2-oxide -> (1S,2R)-1-(2-amino-4-oxo-3,4,7,8-tetrahydropteridin-6-yl)-1,3-dihydroxypropan-2-yl phosphate + H+  (c0br)

3. RXN-12358, EC 3.6.1.-
   H2O + (1S,2R)-1-(2-amino-4-oxo-3,4,7,8-tetrahydropteridin-6-yl)-1,3-dihydroxypropan-2-yl phosphate <-> Phosphate + Dihydroneopterin  (c0br)